Glycerophospholipid metabolism in an organism or community that the file does not name (part 1 of 2)
Subsystem of Aliivibrio_sp_A13_bc59_testmultiplegenomes (TheMEMOLab/SalmonMicrobialGenomeAtlas_SMGA), a genome-scale metabolic model of an organism or community that the file does not name. It holds 152 reactions and 28 genes.

reaction | equation | compartment | EC | gene rule | PMID
diacylglycerol kinase (n-C12:0) | 1,2-Diacyl-sn-glycerol (didodecanoyl, n-C12:0) + ATP -> ADP + H+ + 1,2-didodecanoyl-sn-glycerol 3-phosphate | cytosol | - | Aliivibrio_sp._A13_bc59__testmultiplegenomes.RAST.CDS.1887 | -
CDP-diacylglycerol synthetase (n-C12:0) | CTP + H+ + 1,2-didodecanoyl-sn-glycerol 3-phosphate -> CDP-1,2-didodecanoylglycerol + Diphosphate | cytosol | 2.7.7.41 | Aliivibrio_sp._A13_bc59__testmultiplegenomes.RAST.CDS.1710 | -
Phosphatidylglycerol synthase (n-C12:0) | CDP-1,2-didodecanoylglycerol + Glycerol 3-phosphate -> CMP + H+ + Phosphatidylglycerophosphate (didodecanoyl, n-C12:0) | cytosol | 2.7.8.5 | Aliivibrio_sp._A13_bc59__testmultiplegenomes.RAST.CDS.1359 | -
phosphatidylglycerol phosphate phosphatase (n-C14:0) | H2O + Phosphatidylglycerophosphate (didodecanoyl, n-C12:0) -> Phosphatidylglycerol (didodecanoyl, n-C12:0) + phosphate | cytosol | 3.1.3.27 | Aliivibrio_sp._A13_bc59__testmultiplegenomes.RAST.CDS.279 or Aliivibrio_sp._A13_bc59__testmultiplegenomes.RAST.CDS.1223 | -
Phosphatidylserine syntase (n-C12:0) | CDP-1,2-didodecanoylglycerol + L-serine -> CMP + H+ + phosphatidylserine (didodecanoyl, n-C12:0) | cytosol | 2.7.8.8 | Aliivibrio_sp._A13_bc59__testmultiplegenomes.RAST.CDS.2179 | -
Phosphatidylserine decarboxylase (n-C12:0) | H+ + phosphatidylserine (didodecanoyl, n-C12:0) -> CO2 + phosphatidylethanolamine (didodecanoyl, n-C12:0) | cytosol | 4.1.1.65 | Aliivibrio_sp._A13_bc59__testmultiplegenomes.RAST.CDS.2077 | -
diacylglycerol kinase (n-C14:0) | 1,2-Diacyl-sn-glycerol (ditetradecanoyl, n-C14:0) + ATP -> ADP + H+ + 1,2-ditetradecanoyl-sn-glycerol 3-phosphate | cytosol | - | Aliivibrio_sp._A13_bc59__testmultiplegenomes.RAST.CDS.1887 | -
CDP-diacylglycerol synthetase (n-C14:0) | CTP + H+ + 1,2-ditetradecanoyl-sn-glycerol 3-phosphate -> CDP-1,2-ditetradecanoylglycerol + Diphosphate | cytosol | 2.7.7.41 | Aliivibrio_sp._A13_bc59__testmultiplegenomes.RAST.CDS.1710 | -
Phosphatidylglycerol synthase (n-C14:0) | CDP-1,2-ditetradecanoylglycerol + Glycerol 3-phosphate -> CMP + H+ + Phosphatidylglycerophosphate (ditetradecanoyl, n-C14:0) | cytosol | - | Aliivibrio_sp._A13_bc59__testmultiplegenomes.RAST.CDS.1359 | -
phosphatidylglycerol phosphate phosphatase (n-C14:0) | H2O + Phosphatidylglycerophosphate (ditetradecanoyl, n-C14:0) -> Phosphatidylglycerol (ditetradecanoyl, n-C14:0) + phosphate | cytosol | - | Aliivibrio_sp._A13_bc59__testmultiplegenomes.RAST.CDS.279 or Aliivibrio_sp._A13_bc59__testmultiplegenomes.RAST.CDS.1223 | -
Phosphatidylserine syntase (n-C14:0) | CDP-1,2-ditetradecanoylglycerol + L-serine -> CMP + H+ + phosphatidylserine (ditetradecanoyl, n-C14:0) | cytosol | - | Aliivibrio_sp._A13_bc59__testmultiplegenomes.RAST.CDS.2179 | -
Phosphatidylserine decarboxylase (n-C14:0) | H+ + phosphatidylserine (ditetradecanoyl, n-C14:0) -> CO2 + phosphatidylethanolamine (ditetradecanoyl, n-C14:0) | cytosol | - | Aliivibrio_sp._A13_bc59__testmultiplegenomes.RAST.CDS.2077 | -
diacylglycerol kinase (n-C14:1) | 1,2-Diacyl-sn-glycerol (ditetradec-7-enoyl, n-C14:1) + ATP -> ADP + H+ + 1,2-ditetradec-7-enoyl-sn-glycerol 3-phosphate | cytosol | - | Aliivibrio_sp._A13_bc59__testmultiplegenomes.RAST.CDS.1887 | -
CDP-diacylglycerol synthetase (n-C14:1) | CTP + H+ + 1,2-ditetradec-7-enoyl-sn-glycerol 3-phosphate -> CDP-1,2-ditetradec-7-enoylglycerol + Diphosphate | cytosol | 2.7.7.41 | Aliivibrio_sp._A13_bc59__testmultiplegenomes.RAST.CDS.1710 | -
Phosphatidylglycerol synthase (n-C14:1) | CDP-1,2-ditetradec-7-enoylglycerol + Glycerol 3-phosphate -> CMP + H+ + Phosphatidylglycerophosphate (ditetradec-7-enoyl, n-C14:1) | cytosol | - | Aliivibrio_sp._A13_bc59__testmultiplegenomes.RAST.CDS.1359 | -
phosphatidylglycerol phosphate phosphatase (n-C14:1) | H2O + Phosphatidylglycerophosphate (ditetradec-7-enoyl, n-C14:1) -> Phosphatidylglycerol (ditetradec-7-enoyl, n-C14:1) + phosphate | cytosol | - | Aliivibrio_sp._A13_bc59__testmultiplegenomes.RAST.CDS.279 or Aliivibrio_sp._A13_bc59__testmultiplegenomes.RAST.CDS.1223 | -
Phosphatidylserine syntase (n-C14:1) | CDP-1,2-ditetradec-7-enoylglycerol + L-serine -> CMP + H+ + phosphatidylserine (ditetradec-7-enoyl, n-C14:1) | cytosol | - | Aliivibrio_sp._A13_bc59__testmultiplegenomes.RAST.CDS.2179 | -
Phosphatidylserine decarboxylase (n-C14:1) | H+ + phosphatidylserine (ditetradec-7-enoyl, n-C14:1) -> CO2 + phosphatidylethanolamine (ditetradec-7-enoyl, n-C14:1) | cytosol | - | Aliivibrio_sp._A13_bc59__testmultiplegenomes.RAST.CDS.2077 | -
diacylglycerol kinase (n-C16:0) | 1,2-Diacyl-sn-glycerol (dihexadecanoyl, n-C16:0) + ATP -> ADP + H+ + 1,2-dihexadecanoyl-sn-glycerol 3-phosphate | cytosol | 2.7.1.107 | Aliivibrio_sp._A13_bc59__testmultiplegenomes.RAST.CDS.1887 | -
CDP-diacylglycerol synthetase (n-C16:0) | CTP + H+ + 1,2-dihexadecanoyl-sn-glycerol 3-phosphate -> CDP-1,2-dihexadecanoylglycerol + Diphosphate | cytosol | 2.7.7.41 | Aliivibrio_sp._A13_bc59__testmultiplegenomes.RAST.CDS.1710 | -
Phosphatidylglycerol synthase (n-C16:0) | CDP-1,2-dihexadecanoylglycerol + Glycerol 3-phosphate -> CMP + H+ + Phosphatidylglycerophosphate (dihexadecanoyl, n-C16:0) | cytosol | 2.7.8.5 | Aliivibrio_sp._A13_bc59__testmultiplegenomes.RAST.CDS.1359 | -
phosphatidylglycerol phosphate phosphatase (n-C16:0) | H2O + Phosphatidylglycerophosphate (dihexadecanoyl, n-C16:0) -> Phosphatidylglycerol (dihexadecanoyl, n-C16:0) + phosphate | cytosol | 3.1.3.27 | Aliivibrio_sp._A13_bc59__testmultiplegenomes.RAST.CDS.279 or Aliivibrio_sp._A13_bc59__testmultiplegenomes.RAST.CDS.1223 | -
Phosphatidylserine syntase (n-C16:0) | CDP-1,2-dihexadecanoylglycerol + L-serine -> CMP + H+ + phosphatidylserine (dihexadecanoyl, n-C16:0) | cytosol | 2.7.8.8 | Aliivibrio_sp._A13_bc59__testmultiplegenomes.RAST.CDS.2179 | -
Phosphatidylserine decarboxylase (n-C16:0) | H+ + phosphatidylserine (dihexadecanoyl, n-C16:0) -> CO2 + phosphatidylethanolamine (dihexadecanoyl, n-C16:0) | cytosol | 4.1.1.65 | Aliivibrio_sp._A13_bc59__testmultiplegenomes.RAST.CDS.2077 | -
diacylglycerol kinase (n-C16:1) | 1,2-Diacyl-sn-glycerol (dihexadec-9-enoyl, n-C16:1) + ATP -> ADP + H+ + 1,2-dihexadec-9-enoyl-sn-glycerol 3-phosphate | cytosol | - | Aliivibrio_sp._A13_bc59__testmultiplegenomes.RAST.CDS.1887 | -
CDP-diacylglycerol synthetase (n-C16:1) | CTP + H+ + 1,2-dihexadec-9-enoyl-sn-glycerol 3-phosphate -> CDP-1,2-dihexadec-9-enoylglycerol + Diphosphate | cytosol | 2.7.7.41 | Aliivibrio_sp._A13_bc59__testmultiplegenomes.RAST.CDS.1710 | -
Phosphatidylglycerol synthase (n-C16:1) | CDP-1,2-dihexadec-9-enoylglycerol + Glycerol 3-phosphate -> CMP + H+ + Phosphatidylglycerophosphate (dihexadec-9-enoyl, n-C16:1) | cytosol | 2.7.8.5 | Aliivibrio_sp._A13_bc59__testmultiplegenomes.RAST.CDS.1359 | -
phosphatidylglycerol phosphate phosphatase (n-C16:1) | H2O + Phosphatidylglycerophosphate (dihexadec-9-enoyl, n-C16:1) -> Phosphatidylglycerol (dihexadec-9-enoyl, n-C16:1) + phosphate | cytosol | 3.1.3.27 | Aliivibrio_sp._A13_bc59__testmultiplegenomes.RAST.CDS.279 or Aliivibrio_sp._A13_bc59__testmultiplegenomes.RAST.CDS.1223 | -
Phosphatidylserine syntase (n-C16:1) | CDP-1,2-dihexadec-9-enoylglycerol + L-serine -> CMP + H+ + phosphatidylserine (dihexadec-9-enoyl, n-C16:1) | cytosol | 2.7.8.8 | Aliivibrio_sp._A13_bc59__testmultiplegenomes.RAST.CDS.2179 | -
Phosphatidylserine decarboxylase (n-C16:1) | H+ + phosphatidylserine (dihexadec-9-enoyl, n-C16:1) -> CO2 + phosphatidylethanolamine (dihexadec-9enoyl, n-C16:1) | cytosol | 4.1.1.65 | Aliivibrio_sp._A13_bc59__testmultiplegenomes.RAST.CDS.2077 | -
diacylglycerol kinase (n-C18:0) | 1,2-Diacyl-sn-glycerol (dioctadecanoyl, n-C18:0) + ATP -> ADP + H+ + 1,2-dioctadecanoyl-sn-glycerol 3-phosphate | cytosol | - | Aliivibrio_sp._A13_bc59__testmultiplegenomes.RAST.CDS.1887 | -
CDP-diacylglycerol synthetase (n-C18:0) | CTP + H+ + 1,2-dioctadecanoyl-sn-glycerol 3-phosphate -> CDP-1,2-dioctadecanoylglycerol + Diphosphate | cytosol | 2.7.7.41 | Aliivibrio_sp._A13_bc59__testmultiplegenomes.RAST.CDS.1710 | -
Phosphatidylglycerol synthase (n-C18:0) | CDP-1,2-dioctadecanoylglycerol + Glycerol 3-phosphate -> CMP + H+ + Phosphatidylglycerophosphate (dioctadecanoyl, n-C18:0) | cytosol | 2.7.8.5 | Aliivibrio_sp._A13_bc59__testmultiplegenomes.RAST.CDS.1359 | -
phosphatidylglycerol phosphate phosphatase (n-C18:0) | H2O + Phosphatidylglycerophosphate (dioctadecanoyl, n-C18:0) -> Phosphatidylglycerol (dioctadecanoyl, n-C18:0) + phosphate | cytosol | 3.1.3.27 | Aliivibrio_sp._A13_bc59__testmultiplegenomes.RAST.CDS.279 or Aliivibrio_sp._A13_bc59__testmultiplegenomes.RAST.CDS.1223 | -
stearoyl-cardiolipin synthase | 2 Phosphatidylglycerol (dioctadecanoyl, n-C18:0) <-> cardiolipin (tetraoctadecanoyl, n-C18:0) + Glycerol | cytosol | - | - | -
Glycerol Kinase | ATP + Glycerol -> ADP + Glycerol 3-phosphate + H+ | cytosol | 2.7.1.30 | Aliivibrio_sp._A13_bc59__testmultiplegenomes.RAST.CDS.3568 | -
glycerol-3-phosphate acyltransferase (C12:0) | Dodecanoyl-ACP (n-C12:0ACP) + Glycerol 3-phosphate -> 1-acyl-sn-glycerol 3-phosphate(2-) + acyl carrier protein | cytosol | 2.3.1.15 | Aliivibrio_sp._A13_bc59__testmultiplegenomes.RAST.CDS.2191 or (Aliivibrio_sp._A13_bc59__testmultiplegenomes.RAST.CDS.1474 or Aliivibrio_sp._A13_bc59__testmultiplegenomes.RAST.CDS.419 or Aliivibrio_sp._A13_bc59__testmultiplegenomes.RAST.CDS.420) | -
Lysophospholipase L1 (2-acylglycerophosphotidate, n-C12:0) | 1-acyl-sn-glycerol 3-phosphate(2-) + H2O -> laurate + Glycerol 3-phosphate + H+ | cytosol | - | (Aliivibrio_sp._A13_bc59__testmultiplegenomes.RAST.CDS.3306 or Aliivibrio_sp._A13_bc59__testmultiplegenomes.RAST.CDS.3265) or (Aliivibrio_sp._A13_bc59__testmultiplegenomes.RAST.CDS.2228 or Aliivibrio_sp._A13_bc59__testmultiplegenomes.RAST.CDS.656) | -
glycerol-3-phosphate acyltransferase (C14:0) | Glycerol 3-phosphate + Myristoyl-ACP (n-C14:0ACP) -> 1-tetradecanoyl-sn-glycerol 3-phosphate + acyl carrier protein | cytosol | 2.3.1.15 | Aliivibrio_sp._A13_bc59__testmultiplegenomes.RAST.CDS.2191 | -
1-tetradecanoyl-sn-glycerol 3-phosphate O-acyltransferase (n-C14:0) | 1-tetradecanoyl-sn-glycerol 3-phosphate + Myristoyl-ACP (n-C14:0ACP) -> acyl carrier protein + 1,2-ditetradecanoyl-sn-glycerol 3-phosphate | cytosol | 2.3.1.51 | Aliivibrio_sp._A13_bc59__testmultiplegenomes.RAST.CDS.1907 | -
hexadecanoyl-ACP[acyl-carrier-protein] transferase | CoA + Palmitoyl-ACP (n-C16:0ACP) <-> acyl carrier protein + Palmitoyl-CoA (n-C16:0CoA) | cytosol | - | Aliivibrio_sp._A13_bc59__testmultiplegenomes.RAST.CDS.1476 | -
stearyl-ACP[acyl-carrier-protein] transferase | CoA + Octadecanoyl-ACP (n-C18:0ACP) <-> acyl carrier protein + Stearoyl-CoA (n-C18:0CoA) | cytosol | - | Aliivibrio_sp._A13_bc59__testmultiplegenomes.RAST.CDS.1476 | -
tetradecanoyl-ACP[acyl-carrier-protein] transferase | CoA + Myristoyl-ACP (n-C14:0ACP) <-> acyl carrier protein + Tetradecanoyl-CoA (n-C14:0CoA) | cytosol | - | Aliivibrio_sp._A13_bc59__testmultiplegenomes.RAST.CDS.1476 | -
Lysophospholipase L1 (2-acylglycerophosphotidate, n-C14:0) | 1-tetradecanoyl-sn-glycerol 3-phosphate + H2O -> Glycerol 3-phosphate + H+ + tetradecanoate (n-C14:0) | cytosol | - | (Aliivibrio_sp._A13_bc59__testmultiplegenomes.RAST.CDS.3306 or Aliivibrio_sp._A13_bc59__testmultiplegenomes.RAST.CDS.3265) or (Aliivibrio_sp._A13_bc59__testmultiplegenomes.RAST.CDS.656 or Aliivibrio_sp._A13_bc59__testmultiplegenomes.RAST.CDS.2228) | -
glycerol-3-phosphate acyltransferase (C14:1) | Glycerol 3-phosphate + cis-tetradec-7-enoyl-[acyl-carrier protein] (n-C14:1) -> 1-tetradec-7-enoyl-sn-glycerol 3-phosphate + acyl carrier protein | cytosol | 2.3.1.15 | Aliivibrio_sp._A13_bc59__testmultiplegenomes.RAST.CDS.2191 or (Aliivibrio_sp._A13_bc59__testmultiplegenomes.RAST.CDS.419 or Aliivibrio_sp._A13_bc59__testmultiplegenomes.RAST.CDS.1474 or Aliivibrio_sp._A13_bc59__testmultiplegenomes.RAST.CDS.420) | -
Lysophospholipase L1 (2-acylglycerophosphotidate, n-C14:1) | 1-tetradec-7-enoyl-sn-glycerol 3-phosphate + H2O -> Glycerol 3-phosphate + H+ + tetradecenoate (n-C14:1) | cytosol | - | (Aliivibrio_sp._A13_bc59__testmultiplegenomes.RAST.CDS.3306 or Aliivibrio_sp._A13_bc59__testmultiplegenomes.RAST.CDS.3265) or (Aliivibrio_sp._A13_bc59__testmultiplegenomes.RAST.CDS.2228 or Aliivibrio_sp._A13_bc59__testmultiplegenomes.RAST.CDS.656) | -
glycerol-3-phosphate acyltransferase (C16:0) | Glycerol 3-phosphate + Palmitoyl-ACP (n-C16:0ACP) -> 1-hexadecanoyl-sn-glycerol 3-phosphate + acyl carrier protein | cytosol | 2.3.1.15 | Aliivibrio_sp._A13_bc59__testmultiplegenomes.RAST.CDS.2191 or (Aliivibrio_sp._A13_bc59__testmultiplegenomes.RAST.CDS.420 or Aliivibrio_sp._A13_bc59__testmultiplegenomes.RAST.CDS.1474 or Aliivibrio_sp._A13_bc59__testmultiplegenomes.RAST.CDS.419) | -
Lysophospholipase L1 (2-acylglycerophosphotidate, n-C16:0) | 1-hexadecanoyl-sn-glycerol 3-phosphate + H2O -> Glycerol 3-phosphate + H+ + Hexadecanoate (n-C16:0) | cytosol | - | (Aliivibrio_sp._A13_bc59__testmultiplegenomes.RAST.CDS.3306 or Aliivibrio_sp._A13_bc59__testmultiplegenomes.RAST.CDS.3265) or (Aliivibrio_sp._A13_bc59__testmultiplegenomes.RAST.CDS.2228 or Aliivibrio_sp._A13_bc59__testmultiplegenomes.RAST.CDS.656) | -
glycerol-3-phosphate acyltransferase (C16:1) | Glycerol 3-phosphate + cis-hexadec-9-enoyl-[acyl-carrier protein] (n-C16:1) -> 1-hexadec-9-enoyl-sn-glycerol 3-phosphate + acyl carrier protein | cytosol | 2.3.1.15 | Aliivibrio_sp._A13_bc59__testmultiplegenomes.RAST.CDS.2191 | -
Lysophospholipase L1 (2-acylglycerophosphotidate, n-C16:1) | 1-hexadec-9-enoyl-sn-glycerol 3-phosphate + H2O -> Glycerol 3-phosphate + H+ + Hexadecenoate (n-C16:1) | cytosol | - | (Aliivibrio_sp._A13_bc59__testmultiplegenomes.RAST.CDS.3265 or Aliivibrio_sp._A13_bc59__testmultiplegenomes.RAST.CDS.3306) or (Aliivibrio_sp._A13_bc59__testmultiplegenomes.RAST.CDS.656 or Aliivibrio_sp._A13_bc59__testmultiplegenomes.RAST.CDS.2228) | -
glycerol-3-phosphate acyltransferase (C18:0) | Glycerol 3-phosphate + Octadecanoyl-ACP (n-C18:0ACP) -> 1-octadecanoyl-sn-glycerol 3-phosphate + acyl carrier protein | cytosol | 2.3.1.15 | Aliivibrio_sp._A13_bc59__testmultiplegenomes.RAST.CDS.2191 | -
1-octadecanoyl-sn-glycerol 3-phosphate O-acyltransferase (n-C18:0) | 1-octadecanoyl-sn-glycerol 3-phosphate + Octadecanoyl-ACP (n-C18:0ACP) -> acyl carrier protein + 1,2-dioctadecanoyl-sn-glycerol 3-phosphate | cytosol | 2.3.1.51 | - | -
Phospholipase A1 (phosphatidate, n-C18:0) | H2O + 1,2-dioctadecanoyl-sn-glycerol 3-phosphate -> 2-octadecanoyl-sn-glycerol 3-phosphate + octadecanoate (n-C18:0) | cytosol | - | Aliivibrio_sp._A13_bc59__testmultiplegenomes.RAST.CDS.1236 | -
Lysophospholipase L2 (2-acylglycerophosphotidate, n-C18:0) | 2-octadecanoyl-sn-glycerol 3-phosphate + H2O -> Glycerol 3-phosphate + 2 H+ + octadecanoate (n-C18:0) | cytosol | 3.1.1.5 | (Aliivibrio_sp._A13_bc59__testmultiplegenomes.RAST.CDS.3265 or Aliivibrio_sp._A13_bc59__testmultiplegenomes.RAST.CDS.3306) or (Aliivibrio_sp._A13_bc59__testmultiplegenomes.RAST.CDS.656 or Aliivibrio_sp._A13_bc59__testmultiplegenomes.RAST.CDS.2228) | -
glycerol-3-phosphate acyltransferase (C18:1) | Glycerol 3-phosphate + cis-octadec-11-enoyl-[acyl-carrier protein] (n-C18:1) -> 1-octadec-11-enoyl-sn-glycerol 3-phosphate + acyl carrier protein | cytosol | 2.3.1.15 | Aliivibrio_sp._A13_bc59__testmultiplegenomes.RAST.CDS.2191 | -
1-octadec-7-enoyl-sn-glycerol 3-phosphate O-acyltransferase (n-C18:1) | 1-octadec-11-enoyl-sn-glycerol 3-phosphate + cis-octadec-11-enoyl-[acyl-carrier protein] (n-C18:1) -> acyl carrier protein + 1,2-dioctadec-11-enoyl-sn-glycerol 3-phosphate | cytosol | 2.3.1.51 | Aliivibrio_sp._A13_bc59__testmultiplegenomes.RAST.CDS.1907 | -
CDP-diacylglycerol synthetase (n-C18:1) | CTP + H+ + 1,2-dioctadec-11-enoyl-sn-glycerol 3-phosphate -> CDP-1,2-dioctadec-11-enoylglycerol + Diphosphate | cytosol | 2.7.7.41 | Aliivibrio_sp._A13_bc59__testmultiplegenomes.RAST.CDS.1710 | -
Phosphatidylglycerol synthase (n-C18:1) | CDP-1,2-dioctadec-11-enoylglycerol + Glycerol 3-phosphate -> CMP + H+ + Phosphatidylglycerophosphate (dioctadec-11-enoyl, n-C18:1) | cytosol | 2.7.8.5 | Aliivibrio_sp._A13_bc59__testmultiplegenomes.RAST.CDS.1359 | -
phosphatidylglycerol phosphate phosphatase (n-C18:1) | H2O + Phosphatidylglycerophosphate (dioctadec-11-enoyl, n-C18:1) -> Phosphatidylglycerol (dioctadec-11-enoyl, n-C18:1) + phosphate | cytosol | 3.1.3.27 | Aliivibrio_sp._A13_bc59__testmultiplegenomes.RAST.CDS.279 or Aliivibrio_sp._A13_bc59__testmultiplegenomes.RAST.CDS.1223 | -
Phosphatidylserine syntase (n-C18:1) | CDP-1,2-dioctadec-11-enoylglycerol + L-serine -> CMP + H+ + phosphatidylserine (dioctadec-11-enoyl, n-C18:1) | cytosol | 2.7.8.8 | Aliivibrio_sp._A13_bc59__testmultiplegenomes.RAST.CDS.2179 | -
Phosphatidylserine decarboxylase (n-C18:1) | H+ + phosphatidylserine (dioctadec-11-enoyl, n-C18:1) -> CO2 + phosphatidylethanolamine (dioctadec-11-enoyl, n-C18:1) | cytosol | 4.1.1.65 | Aliivibrio_sp._A13_bc59__testmultiplegenomes.RAST.CDS.2077 | -
Lysophospholipase L1 (2-acylglycerophosphotidate, n-C18:1) | 1-octadec-11-enoyl-sn-glycerol 3-phosphate + H2O -> Glycerol 3-phosphate + H+ + octadecenoate (n-C18:1) | cytosol | - | (Aliivibrio_sp._A13_bc59__testmultiplegenomes.RAST.CDS.3306 or Aliivibrio_sp._A13_bc59__testmultiplegenomes.RAST.CDS.3265) or (Aliivibrio_sp._A13_bc59__testmultiplegenomes.RAST.CDS.656 or Aliivibrio_sp._A13_bc59__testmultiplegenomes.RAST.CDS.2228) | -
anteisopentadecanoyl-glycerol-3-phosphate O-acyltransferase | fa4coa,Anteiso-C15:0 CoA Anteisopentadecanoyl-CoA + Glycerol 3-phosphate + H+ -> 1-anteisopentadecanoyl-sn-glycerol 3-phosphate (12-methyl-tetradecanoyl, anteiso-C15) + CoA | cytosol | - | Aliivibrio_sp._A13_bc59__testmultiplegenomes.RAST.CDS.2191 | -
anteisoheptadecanoyl-glycerol-3-phosphate O-acyltransferase | fa12coa,Anteiso-C17:0 CoA Anteisoheptadecanoyl-CoA + Glycerol 3-phosphate -> 1-anteisoheptadecanoyl-sn-glycerol 3-phosphate (14-methyl-hexadecanoyl, anteiso-C17) + CoA | cytosol | - | Aliivibrio_sp._A13_bc59__testmultiplegenomes.RAST.CDS.2191 | -
isotetradecanoyl-glycerol-3-phosphate O-acyltransferase | Glycerol 3-phosphate + H+ + fa1coa,Iso-C14:0 CoA Isotetradecanoyl-CoA -> 1-isotetradecanoyl-sn-glycerol 3-phosphate (12-methyl-tridecanoyl, iso-C14) + CoA | cytosol | - | Aliivibrio_sp._A13_bc59__testmultiplegenomes.RAST.CDS.2191 | -
isopentadecanoyl-glycerol-3-phosphate O-acyltransferase | Glycerol 3-phosphate + H+ + fa3coa,Iso-C15:0 CoA Isopentadecanoyl-CoA -> 1-isopentadecanoyl-sn-glycerol 3-phosphate (13-methyl-tetradecanoyl, iso-C15) + CoA | cytosol | - | Aliivibrio_sp._A13_bc59__testmultiplegenomes.RAST.CDS.2191 | -
isohexadecanoyl-glycerol-3-phosphate O-acyltransferase | Glycerol 3-phosphate + H+ + fa6coa,Iso-C16:0 CoA Isohexadecanoyl-CoA -> 1-isohexadecanoyl-sn-glycerol 3-phosphate (14-methyl-pentadecanoyl, iso-C16) + CoA | cytosol | - | Aliivibrio_sp._A13_bc59__testmultiplegenomes.RAST.CDS.2191 | -
isoheptadecanoyl-glycerol-3-phosphate O-acyltransferase | Glycerol 3-phosphate + fa11coa, Iso-C17:0 CoA Isoheptadecanoyl-CoA -> 1-isoheptadecanoyl-sn-glycerol 3-phosphate (15-methyl-hexadecanoyl, iso-C17) + CoA | cytosol | - | Aliivibrio_sp._A13_bc59__testmultiplegenomes.RAST.CDS.2191 | -
Glycerol-3-Phosphate Dehydrogenase (NAD) | Glycerol 3-phosphate + NAD+ <-> Dihydroxyacetone phosphate + H+ + NADH | cytosol | 1.1.1.8, 1.1.1.94 | Aliivibrio_sp._A13_bc59__testmultiplegenomes.RAST.CDS.2093 | -
Alkaline Phosphatase | Dihydroxyacetone phosphate + H2O -> glycerone + phosphate | cytosol | 3.1.3, 3.1.3.1, 3.1.3.2 | Aliivibrio_sp._A13_bc59__testmultiplegenomes.RAST.CDS.674 or Aliivibrio_sp._A13_bc59__testmultiplegenomes.RAST.CDS.1069 | -
glycerol-3-phosphate dehydrogenase (NADP) | Glycerol 3-phosphate + NADP+ -> Dihydroxyacetone phosphate + H+ + NADPH | cytosol | 1.1.1.94 | Aliivibrio_sp._A13_bc59__testmultiplegenomes.RAST.CDS.2093 | -
glycerol-3-phosphate dehydrogenase (ubiquinone-8) | Glycerol 3-phosphate + Ubiquinone-8 -> Dihydroxyacetone phosphate + Ubiquinol-8 | cytosol | - | Aliivibrio_sp._A13_bc59__testmultiplegenomes.RAST.CDS.3570 or Aliivibrio_sp._A13_bc59__testmultiplegenomes.RAST.CDS.3575 or (Aliivibrio_sp._A13_bc59__testmultiplegenomes.RAST.CDS.3576 and Aliivibrio_sp._A13_bc59__testmultiplegenomes.RAST.CDS.3577) | -
glycerol-3-phosphate dehydrogenase (menaquinone-8) | Glycerol 3-phosphate + Menaquinone 8 -> Dihydroxyacetone phosphate + Menaquinol 8 | cytosol | - | Aliivibrio_sp._A13_bc59__testmultiplegenomes.RAST.CDS.3570 or (Aliivibrio_sp._A13_bc59__testmultiplegenomes.RAST.CDS.3577 and Aliivibrio_sp._A13_bc59__testmultiplegenomes.RAST.CDS.3576) | -
glycerol-3-phosphate dehydrogenase (demethylmenaquinone-8) | 2-Demethylmenaquinone 8 + Glycerol 3-phosphate -> 2-Demethylmenaquinol 8 + Dihydroxyacetone phosphate | cytosol | 1.1.99.5 | Aliivibrio_sp._A13_bc59__testmultiplegenomes.RAST.CDS.3570 or (Aliivibrio_sp._A13_bc59__testmultiplegenomes.RAST.CDS.3576 and Aliivibrio_sp._A13_bc59__testmultiplegenomes.RAST.CDS.3577) | -
glycerol 3 phosphate dehydrogenase FAD irreversible | FAD + Glycerol 3-phosphate -> Dihydroxyacetone phosphate + FADH2 | cytosol | - | Aliivibrio_sp._A13_bc59__testmultiplegenomes.RAST.CDS.3577 or Aliivibrio_sp._A13_bc59__testmultiplegenomes.RAST.CDS.3576 or Aliivibrio_sp._A13_bc59__testmultiplegenomes.RAST.CDS.3570 | -
anteisopentadecanoyl-CDPdiacylglycerolsn-glycerol-3-phosphate 3-phosphatidyltransferase | CDP-1,2-dianteisopentadecanoylglycerol (12-methyl-tetradecanoyl, anteiso-C15) + Glycerol 3-phosphate -> CMP + H+ + Phosphatidylglycerophosphate (12-methyl-tetradecanoyl, anteiso-C15) | cytosol | - | Aliivibrio_sp._A13_bc59__testmultiplegenomes.RAST.CDS.1359 | -
anteisopentadecanoyl-Phosphatidylglycerophosphate phosphohydrolase | H2O + Phosphatidylglycerophosphate (12-methyl-tetradecanoyl, anteiso-C15) -> Phosphatidylglycerol (12-methyl-tetradecanoyl, anteiso-C15) + phosphate | cytosol | - | Aliivibrio_sp._A13_bc59__testmultiplegenomes.RAST.CDS.279 or Aliivibrio_sp._A13_bc59__testmultiplegenomes.RAST.CDS.1223 | -
anteisoheptadecanoyl-CDPdiacylglycerolsn-glycerol-3-phosphate 3-phosphatidyltransferase | CDP-1,2-dianteisoheptadecanoylglycerol (14-methyl-hexadecanoyl, anteiso-C17) + Glycerol 3-phosphate -> CMP + H+ + Phosphatidylglycerophosphate (14-methyl-hexadecanoyl, anteiso-C17) | cytosol | - | Aliivibrio_sp._A13_bc59__testmultiplegenomes.RAST.CDS.1359 | -
anteisoheptadecanoyl-Phosphatidylglycerophosphate phosphohydrolase | H2O + Phosphatidylglycerophosphate (14-methyl-hexadecanoyl, anteiso-C17) -> Phosphatidylglycerol (14-methyl-hexadecanoyl, anteiso-C17) + phosphate | cytosol | - | Aliivibrio_sp._A13_bc59__testmultiplegenomes.RAST.CDS.279 or Aliivibrio_sp._A13_bc59__testmultiplegenomes.RAST.CDS.1223 | -
isotetradecanoyl-CDPdiacylglycerolsn-glycerol-3-phosphate 3-phosphatidyltransferase | CDP-1,2-diisotetradecanoylglycerol (12-methyl-tridecanoyl, iso-C14) + Glycerol 3-phosphate -> CMP + H+ + Phosphatidylglycerophosphate (12-methyltridecanoyl, iso-C14) | cytosol | - | Aliivibrio_sp._A13_bc59__testmultiplegenomes.RAST.CDS.1359 | -
isotetradecanoyl-Phosphatidylglycerophosphate phosphohydrolase | H2O + Phosphatidylglycerophosphate (12-methyltridecanoyl, iso-C14) -> Phosphatidylglycerol (12-methyltridecanoyl, iso-C14) + phosphate | cytosol | - | Aliivibrio_sp._A13_bc59__testmultiplegenomes.RAST.CDS.279 or Aliivibrio_sp._A13_bc59__testmultiplegenomes.RAST.CDS.1223 | -
isopentadecanoyl-CDPdiacylglycerolsn-glycerol-3-phosphate 3-phosphatidyltransferase | CDP-1,2-diisopentadecanoylglycerol (13-methyl-tetradecanoyl, iso-C15) + Glycerol 3-phosphate -> CMP + H+ + Phosphatidylglycerophosphate (13-methyltetradecanoyl, iso-C15) | cytosol | - | Aliivibrio_sp._A13_bc59__testmultiplegenomes.RAST.CDS.1359 | -
isopentadecanoyl-Phosphatidylglycerophosphate phosphohydrolase | H2O + Phosphatidylglycerophosphate (13-methyltetradecanoyl, iso-C15) -> Phosphatidylglycerol (13-methyltetradecanoyl, iso-C15) + phosphate | cytosol | - | Aliivibrio_sp._A13_bc59__testmultiplegenomes.RAST.CDS.279 or Aliivibrio_sp._A13_bc59__testmultiplegenomes.RAST.CDS.1223 | -
isohexadecanoyl-CDPdiacylglycerolsn-glycerol-3-phosphate 3-phosphatidyltransferase | CDP-1,2-diisohexadecanoylglycerol (14-methyl-pentadecanoyl, iso-C16) + Glycerol 3-phosphate -> CMP + H+ + Phosphatidylglycerophosphate (14-methylpentadecanoyl, iso-C16) | cytosol | - | Aliivibrio_sp._A13_bc59__testmultiplegenomes.RAST.CDS.1359 | -
isohexadecanoyl-Phosphatidylglycerophosphate phosphohydrolase | H2O + Phosphatidylglycerophosphate (14-methylpentadecanoyl, iso-C16) -> Phosphatidylglycerol (14-methylpentadecanoyl, iso-C16) + phosphate | cytosol | - | Aliivibrio_sp._A13_bc59__testmultiplegenomes.RAST.CDS.279 or Aliivibrio_sp._A13_bc59__testmultiplegenomes.RAST.CDS.1223 | -